A KEGG organism pathway
Organism: Bacillus anthracis A0248 (Prokaryotes > Bacteria > Bacilli > Bacillus)
Genes are placed on KEGG's reference pathway by orthology. The organism may not use every step.

## Genes
recJ (BAA_4656): single-stranded-DNA-specific exonuclease RecJ [K07462; EC 3.1.-.-]
ssb2 (BAA_2229): single-stranded DNA-binding protein [K03111]
ssb1 (BAA_5757): single-stranded DNA-binding protein [K03111]
recF (BAA_0004): DNA replication and repair protein RecF [K03629]
recO (BAA_4542): DNA repair protein RecO [K03584]
recR (BAA_0028): recombination protein RecR [K06187]
recA (BAA_3941): protein RecA [K03553]
polA (BAA_4842): DNA polymerase I [K02335; EC 2.7.7.7]
ruvA (BAA_4668): Holliday junction DNA helicase RuvA [K03550]
ruvB (BAA_4667): Holliday junction DNA helicase RuvB [K03551; EC 5.6.2.4]
recG (BAA_4017): ATP-dependent DNA helicase RecG [K03655; EC 5.6.2.4]
BAA_4642: putative helicase [K03581; EC 3.1.11.5]
dnaE (BAA_4860): DNA polymerase III, alpha subunit [K02337; EC 2.7.7.7]
polC (BAA_3979): DNA polymerase III, alpha subunit, Gram-positive type [K03763; EC 2.7.7.7]
dnaN1 (BAA_0002): DNA polymerase III, beta subunit [K02338; EC 2.7.7.7]
dnaN2 (BAA_2748): DNA polymerase III, beta subunit [K02338; EC 2.7.7.7]
dnaX (BAA_0026): DNA polymerase III, gamma and tau subunits [K02343; EC 2.7.7.7]
holA (BAA_4567): DNA polymerase III, delta subunit [K02340; EC 2.7.7.7]
holB (BAA_0040): DNA polymerase III, delta prime subunit [K02341; EC 2.7.7.7]
BAA_3700: putative DNA polymerase III, epsilon subunit [K02342; EC 2.7.7.7]
priA (BAA_4030): primosomal protein N' [K04066; EC 5.6.2.4]

The pathway described above: Homologous recombination - Bacillus anthracis A0248
KEGG pathway bai03440
Class: Genetic Information Processing > Replication and repair
